A KEGG organism pathway
Organism: Salmonella enterica subsp. enterica serovar Gallinarum/pullorum CDC1983-67 (Prokaryotes > Bacteria > Enterobacteria > Salmonella)
Derived from the reference map by orthology, which does not show that the pathway is active here.

Reaction sequence 1:
Step 1: UDP-N-acetyl-alpha-D-glucosamine => UDP-3-O-(3-hydroxytetradecanoyl)-N-acetylglucosamine. (3R)-3-Hydroxytetradecanoyl-[acyl-carrier protein] + UDP-N-acetyl-alpha-D-glucosamine <=> Acyl-carrier protein + UDP-3-O-(3-hydroxytetradecanoyl)-N-acetylglucosamine (R04567, EC 2.3.1.129). Catalysed by UDP-N-acetylglucosamine acyltransferase: lpxA (SPUCDC_0248).
Step 2: UDP-3-O-(3-hydroxytetradecanoyl)-N-acetylglucosamine => UDP-3-O-(3-hydroxytetradecanoyl)-D-glucosamine. UDP-3-O-(3-hydroxytetradecanoyl)-N-acetylglucosamine + H2O <=> UDP-3-O-(3-hydroxytetradecanoyl)-D-glucosamine + Acetate (R04587, EC 3.5.1.108). Catalysed by UDP-3-O-[3-hydroxymyristoyl] N-acetylglucosamine deacetylase: lpxC (SPUCDC_0142).
Step 3: UDP-3-O-(3-hydroxytetradecanoyl)-D-glucosamine => UDP-2,3-bis(3-hydroxytetradecanoyl)glucosamine. UDP-3-O-(3-hydroxytetradecanoyl)-D-glucosamine + (3R)-3-Hydroxytetradecanoyl-[acyl-carrier protein] <=> UDP-2,3-bis(3-hydroxytetradecanoyl)glucosamine + Acyl-carrier protein (R04550, EC 2.3.1.191). Catalysed by UDP-3-O-[3-hydroxymyristoyl] glucosamine N-acyltransferase: lpxD (SPUCDC_0246).
Step 4: UDP-2,3-bis(3-hydroxytetradecanoyl)glucosamine => Lipid X. UDP-2,3-bis(3-hydroxytetradecanoyl)glucosamine + H2O <=> UMP + Lipid X (R04549, EC 3.6.1.54). Catalysed by UDP-2,3-diacylglucosamine hydrolase: SPUCDC_2410.
Step 5: UDP-2,3-bis(3-hydroxytetradecanoyl)glucosamine + Lipid X => Lipid A disaccharide. UDP-2,3-bis(3-hydroxytetradecanoyl)glucosamine + Lipid X <=> UDP + Lipid A disaccharide (R04606, EC 2.4.1.182). Catalysed by lipid-A-disaccharide synthase: lpxB (SPUCDC_0249).
Step 6: Lipid A disaccharide => 2,3,2'3'-Tetrakis(3-hydroxytetradecanoyl)-D-glucosaminyl-1,6-beta-D-glucosamine 1,4'-bisphosphate. ATP + Lipid A disaccharide <=> ADP + 2,3,2'3'-Tetrakis(3-hydroxytetradecanoyl)-D-glucosaminyl-1,6-beta-D-glucosamine 1,4'-bisphosphate (R04657, EC 2.7.1.130). Catalysed by tetraacyldisaccharide 4'-kinase: lpxK (SPUCDC_2008).
Step 7: 2,3,2'3'-Tetrakis(3-hydroxytetradecanoyl)-D-glucosaminyl-1,6-beta-D-glucosamine 1,4'-bisphosphate => 3-Deoxy-D-manno-octulosonyl-lipid IV(A). 2,3,2'3'-Tetrakis(3-hydroxytetradecanoyl)-D-glucosaminyl-1,6-beta-D-glucosamine 1,4'-bisphosphate + CMP-3-deoxy-D-manno-octulosonate <=> 3-Deoxy-D-manno-octulosonyl-lipid IV(A) + CMP (R04658, EC 2.4.99.12). Catalysed by 3-deoxy-D-manno-octulosonic-acid transferase: kdtA (SPUCDC_3826).
Step 8: 3-Deoxy-D-manno-octulosonyl-lipid IV(A) => KDO2-lipid IVA. 3-Deoxy-D-manno-octulosonyl-lipid IV(A) + CMP-3-deoxy-D-manno-octulosonate <=> KDO2-lipid IVA + CMP (R05074, EC 2.4.99.13). Catalysed by 3-deoxy-D-manno-octulosonic-acid transferase: kdtA.
Step 9: KDO2-lipid IVA => Lauroyl-KDO2-lipid IV(A). Dodecanoyl-[acyl-carrier protein] + KDO2-lipid IVA <=> Lauroyl-KDO2-lipid IV(A) + Acyl-carrier protein (R05146, EC 2.3.1.241). Catalysed by Kdo2-lipid IVA lauroyltransferase/acyltransferase: htrB (SPUCDC_0954).
Step 10: Lauroyl-KDO2-lipid IV(A) => KDO2-lipid A. Tetradecanoyl-[acp] + Lauroyl-KDO2-lipid IV(A) <=> KDO2-lipid A + Acyl-carrier protein (R05075, EC 2.3.1.243). Catalysed by lauroyl-Kdo2-lipid IVA myristoyltransferase: msbB (SPUCDC_1759).

Further reactions:
- 1-Dephospho-KDO2-lipid A => 1-PEtN-KDO2-lipid A. Phosphatidylethanolamine + 1-Dephospho-KDO2-lipid A <=> Diacylglycerol + 1-PEtN-KDO2-lipid A (R12202, EC 2.7.8.43). Catalysed by lipid A ethanolaminephosphotransferase: SPUCDC_4271.
- 4'-Dephosphorylated 1-PEtN-KDO-lipid A => H. pylori KDO-lipid A. 4'-Dephosphorylated 1-PEtN-KDO-lipid A + H2O <=> H. pylori KDO-lipid A + (R)-3-(Tetradecanoyloxy)hexadecanoic acid (R12204, EC 3.1.1.-). Catalysed by lipid A 3-O-deacylase: SPUCDC_1145.
- Undecaprenyl phosphate alpha-L-Ara4N + 2,3,2'3'-Tetrakis(3-hydroxytetradecanoyl)-D-glucosaminyl-1,6-beta-D-glucosamine 1,4'-bisphosphate => Lipid IIA. Undecaprenyl phosphate alpha-L-Ara4N + 2,3,2'3'-Tetrakis(3-hydroxytetradecanoyl)-D-glucosaminyl-1,6-beta-D-glucosamine 1,4'-bisphosphate <=> Lipid IIA + di-trans,poly-cis-Undecaprenyl phosphate (R09773, EC 2.4.2.43). Catalysed by 4-amino-4-deoxy-L-arabinose transferase: pqaB (SPUCDC_0589).
- Lipid IIA => Lipid IIB. Palmitoylphosphatidylcholine + Lipid IIA <=> 2-Acyl-sn-glycero-3-phosphocholine + Lipid IIB (R12206, EC 2.3.1.251). Catalysed by lipid IVA palmitoyltransferase: pagP (SPUCDC_2320).
- 2,3,2'3'-Tetrakis(3-hydroxytetradecanoyl)-D-glucosaminyl-1,6-beta-D-glucosamine 1,4'-bisphosphate => Lipid IVB. Palmitoylphosphatidylcholine + 2,3,2'3'-Tetrakis(3-hydroxytetradecanoyl)-D-glucosaminyl-1,6-beta-D-glucosamine 1,4'-bisphosphate <=> 2-Acyl-sn-glycero-3-phosphocholine + Lipid IVB (R12187, EC 2.3.1.251). Catalysed by lipid IVA palmitoyltransferase: pagP.
- Lipid IVB => Deacyl-lipid IVB. Lipid IVB + H2O <=> Deacyl-lipid IVB + (R)-3-Hydroxymyristic acid (R12198, EC 3.1.1.-). Catalysed by lipid A 3-O-deacylase: SPUCDC_0649.
- Undecaprenyl phosphate alpha-L-Ara4N + Lipid IVB => Lipid IIB. Undecaprenyl phosphate alpha-L-Ara4N + Lipid IVB <=> Lipid IIB + di-trans,poly-cis-Undecaprenyl phosphate (R12207, EC 2.4.2.43). Catalysed by 4-amino-4-deoxy-L-arabinose transferase: pqaB.
- 2,3,2'3'-Tetrakis(3-hydroxytetradecanoyl)-D-glucosaminyl-1,6-beta-D-glucosamine 1,4'-bisphosphate => Deacyl-lipid IVA. 2,3,2'3'-Tetrakis(3-hydroxytetradecanoyl)-D-glucosaminyl-1,6-beta-D-glucosamine 1,4'-bisphosphate + H2O <=> Deacyl-lipid IVA + (R)-3-Hydroxymyristic acid (R12199, EC 3.1.1.-). Catalysed by lipid A 3-O-deacylase: SPUCDC_0649.
- Deacyl-lipid IVA => Deacyl-lipid IVB. Palmitoylphosphatidylcholine + Deacyl-lipid IVA <=> 2-Acyl-sn-glycero-3-phosphocholine + Deacyl-lipid IVB (R12200, EC 2.3.1.251). Catalysed by lipid IVA palmitoyltransferase: pagP.
- KDO2-lipid IVA => (9Z)-Hexadec-9-enoyl-KDO2-lipid IV(A). Hexadecenoyl-[acyl-carrier protein] + KDO2-lipid IVA <=> (9Z)-Hexadec-9-enoyl-KDO2-lipid IV(A) + Acyl-carrier protein (R10906, EC 2.3.1.242). Catalysed by KDO2-lipid IV(A) palmitoleoyltransferase: ddg (SPUCDC_0478).
- (9Z)-Hexadec-9-enoyl-KDO2-lipid IV(A) => Palmitoleoyl-myristoyl-KDO2-lipid A. Tetradecanoyl-[acp] + (9Z)-Hexadec-9-enoyl-KDO2-lipid IV(A) <=> Palmitoleoyl-myristoyl-KDO2-lipid A + Acyl-carrier protein (R12197, EC 2.3.1.243). Catalysed by lauroyl-Kdo2-lipid IVA myristoyltransferase: msbB.
- Undecaprenyl phosphate alpha-L-Ara4N + KDO2-lipid A => alpha-Kdo-(2->4)-alpha-Kdo-(2->6)-[4-P-L-Ara4N]-lipid A. KDO2-lipid A + Undecaprenyl phosphate alpha-L-Ara4N <=> alpha-Kdo-(2->4)-alpha-Kdo-(2->6)-[4-P-L-Ara4N]-lipid A + di-trans,poly-cis-Undecaprenyl phosphate (R09781, EC 2.4.2.43). Catalysed by 4-amino-4-deoxy-L-arabinose transferase: pqaB.
- KDO2-lipid A => PEtN-KDO2-lipid A. Phosphatidylethanolamine + KDO2-lipid A <=> 1,2-Diacyl-sn-glycerol + PEtN-KDO2-lipid A (R11204, EC 2.7.8.42). Catalysed by KDO II ethanolaminephosphotransferase: SPUCDC_3918.
- KDO2-lipid A => KDO2-lipid A 1-(2-aminoethyl diphosphate). Phosphatidylethanolamine + KDO2-lipid A <=> Diacylglycerol + KDO2-lipid A 1-(2-aminoethyl diphosphate) (R11555, EC 2.7.8.43). Catalysed by lipid A ethanolaminephosphotransferase: SPUCDC_4271.
- KDO2-lipid A 1-(2-aminoethyl diphosphate) => KDO2-lipid A 1,4'-bis(2-aminoethyl diphosphate). Phosphatidylethanolamine + KDO2-lipid A 1-(2-aminoethyl diphosphate) <=> Diacylglycerol + KDO2-lipid A 1,4'-bis(2-aminoethyl diphosphate) (R11557, EC 2.7.8.43). Catalysed by lipid A ethanolaminephosphotransferase: SPUCDC_4271.
- KDO2-lipid A => 3'-O-Deacylated KDO2-lipid A. KDO2-lipid A + H2O <=> 3'-O-Deacylated KDO2-lipid A + (R)-3-(Tetradecanoyloxy)tetradecanoic acid (R12196, EC 3.1.1.-). Catalysed by lipid A 3-O-deacylase: SPUCDC_1145.
- KDO2-lipid A => (S)-2-Hydroxymyristate-modified lipid A. KDO2-lipid A + 2-Oxoglutarate + Oxygen <=> (S)-2-Hydroxymyristate-modified lipid A + Succinate + CO2 (R12210, EC 1.14.11.-). Catalysed by beta-hydroxylase: lpxO (SPUCDC_4264).
- KDO2-lipid A => C16-KDO2-lipid A. Palmitoylphosphatidylcholine + KDO2-lipid A <=> 2-Acyl-sn-glycero-3-phosphocholine + C16-KDO2-lipid A (R12211, EC 2.3.1.251). Catalysed by lipid IVA palmitoyltransferase: pagP.
- D-Arabinose 5-phosphate => 3-Deoxy-D-manno-octulosonate 8-phosphate. 3-Deoxy-D-manno-octulosonate 8-phosphate + Orthophosphate <=> Phosphoenolpyruvate + D-Arabinose 5-phosphate + H2O (R03254, EC 2.5.1.55). Catalysed by 2-dehydro-3-deoxyphosphooctonate aldolase (KDO 8-P synthase): kdsA (SPUCDC_1584).
- 3-Deoxy-D-manno-octulosonate 8-phosphate => 3-Deoxy-D-manno-octulosonate. 3-Deoxy-D-manno-octulosonate 8-phosphate + H2O <=> 3-Deoxy-D-manno-octulosonate + Orthophosphate (R03350, EC 3.1.3.45). Catalysed by 3-deoxy-D-manno-octulosonate 8-phosphate phosphatase (KDO 8-P phosphatase): SPUCDC_3312.
- 3-Deoxy-D-manno-octulosonate => CMP-3-deoxy-D-manno-octulosonate. CTP + 3-Deoxy-D-manno-octulosonate <=> Diphosphate + CMP-3-deoxy-D-manno-octulosonate (R03351, EC 2.7.7.38). Catalysed by 3-deoxy-manno-octulosonate cytidylyltransferase (CMP-KDO synthetase): kdsB (SPUCDC_2005).
- Sedoheptulose 7-phosphate <=> D-glycero-beta-D-manno-Heptose 7-phosphate (R05645, EC 5.3.1.28). Catalysed by D-sedoheptulose 7-phosphate isomerase: ghmA (SPUCDC_2649).
- D-glycero-beta-D-manno-Heptose 7-phosphate => D-glycero-beta-D-manno-Heptose 1,7-bisphosphate. ATP + D-glycero-beta-D-manno-Heptose 7-phosphate <=> ADP + D-glycero-beta-D-manno-Heptose 1,7-bisphosphate (R05646, EC 2.7.1.167). Catalysed by D-beta-D-heptose 7-phosphate kinase / D-beta-D-heptose 1-phosphate adenosyltransferase: rfaE (SPUCDC_3199).
- D-glycero-beta-D-manno-Heptose 1,7-bisphosphate => D-glycero-beta-D-manno-Heptose 1-phosphate. D-glycero-beta-D-manno-Heptose 1,7-bisphosphate + H2O <=> D-glycero-beta-D-manno-Heptose 1-phosphate + Orthophosphate (R05647, EC 3.1.3.82). Catalysed by D-glycero-D-manno-heptose 1,7-bisphosphate phosphatase: SPUCDC_0268.
- D-glycero-beta-D-manno-Heptose 1-phosphate => ADP-D-glycero-beta-D-manno-heptose. ATP + D-glycero-beta-D-manno-Heptose 1-phosphate <=> Diphosphate + ADP-D-glycero-beta-D-manno-heptose (R05644, EC 2.7.7.70). Catalysed by D-beta-D-heptose 7-phosphate kinase / D-beta-D-heptose 1-phosphate adenosyltransferase: rfaE.
- ADP-D-glycero-beta-D-manno-heptose <=> ADP-L-glycero-beta-D-manno-heptose (R05176, EC 5.1.3.20). Catalysed by ADP-L-glycero-D-manno-heptose 6-epimerase: rfaD (SPUCDC_3840).
- Sedoheptulose 7-phosphate <=> D-glycero-alpha-D-manno-Heptose 7-phosphate (R09769, EC 5.3.1.28). Catalysed by D-sedoheptulose 7-phosphate isomerase: ghmA.
- D-glycero-alpha-D-manno-Heptose 1,7-bisphosphate => D-glycero-alpha-D-manno-Heptose 1-phosphate. D-glycero-alpha-D-manno-Heptose 1,7-bisphosphate + H2O <=> D-glycero-alpha-D-manno-Heptose 1-phosphate + Orthophosphate (R09771, EC 3.1.3.83). Catalysed by D-glycero-D-manno-heptose 1,7-bisphosphate phosphatase: SPUCDC_0268.
- Octadecanoyl-[acyl-carrier protein] + H. pylori KDO2-lipid IVA <=> Stearoyl-KDO2-lipid IVA + Acyl-carrier protein (R12193, EC 2.3.1.-). Catalysed by Kdo2-lipid IVA lauroyltransferase/acyltransferase: htrB.
- D-Arabinose 5-phosphate <=> D-Ribulose 5-phosphate (R01530, EC 5.3.1.13). Catalysed by arabinose-5-phosphate isomerase: SPUCDC_3311.
- 3-Deoxy-D-manno-octulosonyl-lipid IV(A) + CMP-3-deoxy-D-manno-octulosonate <=> Di[3-deoxy-D-manno-octulosonyl]-lipid IV(A) + CMP (R06285, EC 2.4.99.13). Catalysed by 3-deoxy-D-manno-octulosonic-acid transferase: kdtA.

Other genes on the map:
- rfaC (SPUCDC_3838): lipopolysaccharide heptosyltransferase-1 [K02841; EC 2.4.99.23]
- rfaF (SPUCDC_3839): ADP-heptose-LPS heptosyltransferase II [K02843; EC 2.4.99.24]
- rfaP (SPUCDC_3829): lipopolysaccharide core biosynthesis protein [K02848; EC 2.7.1.235]
- rfaQ (SPUCDC_3827): lipopolysaccharide core biosynthesis protein [K02849; EC 2.4.99.25]
- yibD (SPUCDC_3843): putative glycosyltransferase [K19354; EC 2.4.1.-]
- rfaY (SPUCDC_3834): lipopolysaccharide core biosynthesis protein [K02850; EC 2.7.1.-]
- rfaZ (SPUCDC_3835): lipopolysaccharide core biosynthesis protein RfaZ [K12981; EC 2.4.99.-]
- rfaG (SPUCDC_3828): lipopolysaccharide core biosynthesis protein [K02844; EC 2.4.1.-]
- rfaB (SPUCDC_3831): lipopolysaccharide 1,6-galactosyltransferase [K02840; EC 2.4.1.-]
- rfaK (SPUCDC_3836): lipopolysaccharide 1,2-n-acetylglucosaminetransferase [K03280; EC 2.4.1.56]
- rfaI (SPUCDC_3832): lipopolysaccharide 1,3-galactosyltransferase [K03278; EC 2.4.1.44]
- rfaJ (SPUCDC_3833): lipopolysaccharide 1,2-glucosyltransferase [K03279; EC 2.4.1.58]
- rfaL (SPUCDC_3837): O-antigen ligase [K02847; EC 2.4.99.26]

Compounds on the reference map, across all species:
UDP-N-acetyl-alpha-D-glucosamine; D-Ribulose 5-phosphate; Acyl-carrier protein; D-Arabinose 5-phosphate; 3-Deoxy-D-manno-octulosonate; Octadecanoyl-[acyl-carrier protein]; CMP-3-deoxy-D-manno-octulosonate; 3-Deoxy-D-manno-octulosonate 8-phosphate; UDP-2,3-bis(3-hydroxytetradecanoyl)glucosamine; UDP-3-O-(3-hydroxytetradecanoyl)-N-acetylglucosamine; Lipid X; 2,3,2'3'-Tetrakis(3-hydroxytetradecanoyl)-D-glucosaminyl-1,6-beta-D-glucosamine 1,4'-bisphosphate; Lipid A disaccharide; Dodecanoyl-[acyl-carrier protein]; Sedoheptulose 7-phosphate; Tetradecanoyl-[acp]; UDP-3-O-(3-hydroxytetradecanoyl)-D-glucosamine; 3-Deoxy-D-manno-octulosonyl-lipid IV(A); KDO2-lipid IVA; KDO2-lipid A; Lauroyl-KDO2-lipid IV(A); ADP-D-glycero-beta-D-manno-heptose; ADP-L-glycero-beta-D-manno-heptose; D-glycero-beta-D-manno-Heptose 7-phosphate; D-glycero-beta-D-manno-Heptose 1-phosphate; D-glycero-beta-D-manno-Heptose 1,7-bisphosphate; 4-O-Phospho-alpha-Kdo-(2->6)-lipid IVA; D-glycero-alpha-D-manno-Heptose 7-phosphate; D-glycero-alpha-D-manno-Heptose 1,7-bisphosphate; D-glycero-alpha-D-manno-Heptose 1-phosphate; GDP-D-glycero-alpha-D-manno-heptose; Lipid IIA; alpha-Kdo-(2->4)-alpha-Kdo-(2->6)-[4-P-L-Ara4N]-lipid A; (9Z)-Hexadec-9-enoyl-KDO2-lipid IV(A); KDO2-lipid A 1-diphosphate; PEtN-KDO2-lipid A; KDO2-lipid A 1-(2-aminoethyl diphosphate); KDO2-lipid A 1,4'-bis(2-aminoethyl diphosphate); Lipid IVB; Deacyl-lipid IVB; Deacyl-lipid IVA; H. pylori KDO2-lipid A; Palmitoleoyl-myristoyl-KDO2-lipid A; 3'-O-Deacylated KDO2-lipid A; C16-KDO2-lipid A; 1-Dephospho-KDO2-lipid A; 1-PEtN-KDO2-lipid A; 1-PEtN-KDO-lipid A; 4'-Dephosphorylated 1-PEtN-KDO-lipid A; H. pylori KDO-lipid A; Stearoyl-KDO2-lipid IVA; Lipid IIB; (S)-2-Hydroxymyristate-modified lipid A; H. pylori KDO2-lipid IVA

This pathway is Lipopolysaccharide biosynthesis - Salmonella enterica subsp. enterica serovar Gallinarum/pullorum CDC1983-67.
KEGG pathway sega00540
Class: Metabolism > Glycan biosynthesis and metabolism

Lipopolysaccharide (LPS) is the major component of the outer membrane of Gram-negative bacteria consisting of three domains: a hydrophobic anchor called lipid A, a non-repeating core oligosaccharide (OS) and a repetitive glycan polymer called O-antigen or O-polysaccharide (O-PS). The enzymes for the biosynthesis of lipid A are well conserved among Gram-negative bacterial species. The core OS connecting lipid A with O-antigen is divided into inner and outer parts. Five core types, K-12 and R1-R4, are identified in Escherichia coli, with the common inner part composed of Kdo (ketodeoxyoctulosonic acid) and Hep (heptose) residues and the outer part made of various sugar residues. O-antigen is the most variable part used for serotyping of pathogenic Escherichia coli, where about 170 types are known. All three domains are involved in toxicity, pathogenicity, antimicrobial resistance and other activities.

Modules complete in this genome:
- KDO2-lipid A biosynthesis, Raetz pathway, LpxL-LpxM type (M00060)

Related pathways:
- Pentose phosphate pathway; Amino sugar and nucleotide sugar metabolism
